One subsystem of AGORA2 Streptococcus pneumoniae GA47210, a genome-scale metabolic model of Streptococcus pneumoniae GA47210, version 2.01: 3 reactions and 2 genes.

- Dimethylallyl diphosphate + Isopentenyl diphosphate => Geranyl diphosphate + Diphosphate in the cytosol. Dimethylallyltranstransferase (EC 2.5.1.1), encoded by unknown genes and CN24_RS08860 and unknown gene.
- Geranyl diphosphate + Isopentenyl diphosphate => Farnesyl diphosphate + Diphosphate in the cytosol. Geranyltranstransferase (EC 2.5.1.10), encoded by unknown genes and CN24_RS08860 and unknown gene.
- Farnesyl diphosphate + Isopentenyl diphosphate => Diphosphate + trans,trans,cis-Geranylgeranyl diphosphate in the cytosol. Farnesyltranstransferase (Trans, Trans, Cis-Geranylgeranyl Diphosphate-Generating) (EC 2.5.1.-), encoded by CN24_RS04445.

Genes: CN24_RS08860, CN24_RS04445

Subsystem: Cholesterol metabolism